phospholipid biosynthesis CDP-DG(12:0/16:1(9Z)) II (PW001842)

Organism: Escherichia coli K-12 MG1655
Source: ECMDB

Proteins:
1-acyl-sn-glycerol-3-phosphate acyltransferase (plsC, b3018, P26647); Acyl carrier protein (acpP, b1094, P0A6A8); CDP-diacylglycerol--serine O-phosphatidyltransferase (pssA, b2585, P23830); Glycerol-3-phosphate acyltransferase (plsB, b4041, P0A7A7); Glycerol-3-phosphate dehydrogenase [NAD(P)+] (gpsA, b3608, P0A6S7); Phosphatidate cytidylyltransferase (cdsA, b0175, P0ABG1); Phosphatidylserine decarboxylase proenzyme (psd, b4160, P0A8K1)

Metabolites:
CDP-DG(12:0/16:1(9Z)); Carbon dioxide; Coenzyme A; Cytidine monophosphate; Cytidine triphosphate; DG(12:0/16:1(9Z)/0:0); DG(19:1(9Z)/18:1(9Z)/0:0); Dihydroxyacetone phosphate; Glycerol 3-phosphate; Hydrogen ion; L-Serine; LPA(18:1(9Z)/0:0); NADP; NADPH; Octadecenoyl-CoA (N-C18:1CoA); PE(12:0/16:1(9Z)); PS(12:0(3-OH)/16:1(9Z)); Pyrophosphate; Stearoyl-CoA

Reactions of these enzymes among the pathway's metabolites:
1. Dihydroxyacetone phosphate + Hydrogen Ion + NADPH => NADP + Glycerol 3-phosphate; enzyme: Glycerol-3-phosphate dehydrogenase [NAD(P)+] (gpsA)
2. DG(12:0/16:1(9Z)/0:0) + Cytidine triphosphate + Hydrogen Ion => CDP-DG(12:0/16:1(9Z)) + Pyrophosphate; enzyme: Phosphatidate cytidylyltransferase (cdsA)
3. CDP-DG(12:0/16:1(9Z)) + L-Serine => PS(12:0(3-OH)/16:1(9Z)) + Cytidine monophosphate + Hydrogen Ion; enzyme: CDP-diacylglycerol--serine O-phosphatidyltransferase (pssA)
4. PS(12:0(3-OH)/16:1(9Z)) + Hydrogen Ion => PE(12:0/16:1(9Z)) + Carbon dioxide; enzyme: Phosphatidylserine decarboxylase proenzyme (psd)